Reactions with no subsystem in Homo sapiens (part 2 of 2)
Subsystem of blankName (kaist-sbml/BtaSBML2964), a genome-scale metabolic model of Homo sapiens. It holds 339 reactions and 188 genes.

reaction | equation | compartment | EC | gene rule | PMID
MAR13469 | L-gulono-1,4-lactone + O2 ⇌ Peptide diphthine + H2O2 | cytosol | - | GULOP [GULO] | -
Transport Peptide diphthine from c to e | Peptide diphthine [cytosol] ⇌ Peptide diphthine [extracellular] | several | - | - | -
MAR13471 | Peptide diphthine + UDP-glucuronate ⇌ Morphine-6-glucuronide + UDP | cytosol | - | UGT2B10 or MGC152010 or UGT2A1 or UGT1A1 or LOC781988 | -
Transport Morphine-6-glucuronide from c to e | Morphine-6-glucuronide [cytosol] ⇌ Morphine-6-glucuronide [extracellular] | several | - | - | -
MAR13472 | ATP + Peptide diphthine + NH4+ + H+ ⇌ AMP + PPi + Peptide diphthine | cytosol | - | DPH6 | -
Transport Peptide diphthine from c to e | Peptide diphthine [cytosol] ⇌ Peptide diphthine [extracellular] | several | - | - | -
MAR13473 | Peptide diphthine + H2O ⇌ GDP + PPi | cytosol | - | HDDC3 | -
MAR13474 | GDP-L-fucose + iso-nLc8Cer ⇌ GDP + Peptide diphthine | cytosol | - | FUT2BP [SEC1] | -
Transport Peptide diphthine from c to e | Peptide diphthine [cytosol] ⇌ Peptide diphthine [extracellular] | several | - | - | -
MAR13554 | GDP-L-fucose + Peptide diphthine ⇌ GDP + G00079 | cytosol | - | FUT2BP [SEC1] | -
MAR13476 | 1,3,7-Trimethyluric acid + O2 + 2 H2O ⇌ Peptide diphthine + CO2 + H2O2 | cytosol | - | UOX | -
Transport Peptide diphthine from c to e | Peptide diphthine [cytosol] ⇌ Peptide diphthine [extracellular] | several | - | - | -
MAR13477 | 1-(1-alkenyl)-sn-glycero-3-phosphoethanolamine + H2O ⇌ Peptide diphthine + sn-glycerol-3-PE | cytosol | - | TMEM86B | -
Transport Peptide diphthine from c to e | Peptide diphthine [cytosol] ⇌ Peptide diphthine [extracellular] | several | - | - | -
MAR13575 | Peptide diphthine + H2O ⇌ Peptide diphthine + sn-glycerol-3-PC | cytosol | - | TMEM86B | -
MAR13479 | 7alpha-hydroxycholest-4-en-3-one + Peptide diphthine + O2 ⇌ Peptide diphthine + Peptide diphthine + H2O | cytosol | - | CYP8B1 | -
Transport Peptide diphthine from c to e | Peptide diphthine [cytosol] ⇌ Peptide diphthine [extracellular] | several | - | - | -
MAR13484 | fatty acid-VLDL pool + O2 + Peptide diphthine ⇌ Peptide diphthine + Peptide diphthine + H2O | cytosol | - | CYP2U1 or CYP4A11 or CYP4A22 | -
MAR13591 | 5beta-cholestane-3alpha,7alpha-diol + Peptide diphthine + O2 ⇌ 5beta-cholestan-3alpha,7alpha,12alpha-triol + Peptide diphthine + H2O | cytosol | - | CYP8B1 | -
Transport Peptide diphthine from c to e | Peptide diphthine [cytosol] ⇌ Peptide diphthine [extracellular] | several | - | - | -
Transport Peptide diphthine from c to e | Peptide diphthine [cytosol] ⇌ Peptide diphthine [extracellular] | several | - | - | -
MAR13481 | GDP-L-fucose + [protein]-L-serine ⇌ GDP + 3-O-[N-Acetyl-beta-D-galactosaminyl-(1->3)-N-acetyl-beta-D-glucosaminyl-(1->4)-alpha-D-mannosyl]-L-threonyl-[protein] | cytosol | - | POFUT1 | -
Transport 3-O-[N-Acetyl-beta-D-galactosaminyl-(1->3)-N-acetyl-beta-D-glucosaminyl-(1->4)-alpha-D-mannosyl]-L-threonyl-[protein] from c to e | 3-O-[N-Acetyl-beta-D-galactosaminyl-(1->3)-N-acetyl-beta-D-glucosaminyl-(1->4)-alpha-D-mannosyl]-L-threonyl-[protein] [cytosol] ⇌ 3-O-[N-Acetyl-beta-D-galactosaminyl-(1->3)-N-acetyl-beta-D-glucosaminyl-(1->4)-alpha-D-mannosyl]-L-threonyl-[protein] [extracellular] | several | - | - | -
MAR13491 | UDP-N-acetylglucosamine + 3-O-[N-Acetyl-beta-D-galactosaminyl-(1->3)-N-acetyl-beta-D-glucosaminyl-(1->4)-alpha-D-mannosyl]-L-threonyl-[protein] ⇌ UDP + Peptide diphthine | cytosol | - | LFNG or MFNG | -
Transport Peptide diphthine from c to e | Peptide diphthine [cytosol] ⇌ Peptide diphthine [extracellular] | several | - | - | -
MAR13482 | Peptide diphthine + ATP ⇌ Phospho-core M3 + ADP | cytosol | - | POMK | -
Transport Phospho-core M3 from c to e | Phospho-core M3 [cytosol] ⇌ Phospho-core M3 [extracellular] | several | - | - | -
MAR13483 | Peptide diphthine + H2O ⇌ Peptide diphthine + NH4+ | cytosol | - | GLS or GLS2 | -
Transport Peptide diphthine from c to e | Peptide diphthine [cytosol] ⇌ Peptide diphthine [extracellular] | several | - | - | -
MAR13485 | 5alpha-androstane-3,17-dione + NADH + H+ ⇌ 5-alpha-dihydrotestosterone + NAD+ | cytosol | - | AKR1C3 or AKR1C4 or LOC527068 | -
MAR13553 | 5alpha-androstane-3,17-dione + NADPH + H+ ⇌ 5-alpha-dihydrotestosterone + NADP+ | cytosol | - | AKR1C3 or HSD17B3 or AKR1C4 or LOC527068 | -
MAR13486 | PC-LD pool + H2O ⇌ 1-lysolecithin pool + linolenate | cytosol | - | PLAAT3 [PLA2G16] or LOC618367 | -
MAR13537 | PC-LD pool + H2O ⇌ 1-lysolecithin pool + fatty acid-VLDL pool | cytosol | - | PLAAT3 [PLA2G16] or LOC618367 | -
MAR13518 | PE-LD pool + H2O ⇌ Peptide diphthine + fatty acid-VLDL pool | cytosol | - | PLAAT3 [PLA2G16] or LOC618367 | -
MAR13581 | PS-LD pool + H2O ⇌ 2-Acyl-sn-glycero-3-phosphoserine + fatty acid-VLDL pool | cytosol | - | PLA1A or PLAAT3 [PLA2G16] or LOC618367 | -
Transport 2-Acyl-sn-glycero-3-phosphoserine from c to e | 2-Acyl-sn-glycero-3-phosphoserine [cytosol] ⇌ 2-Acyl-sn-glycero-3-phosphoserine [extracellular] | several | - | - | -
Transport Peptide diphthine from c to e | Peptide diphthine [cytosol] ⇌ Peptide diphthine [extracellular] | several | - | - | -
MAR13516 | PC-LD pool + H2O ⇌ 1-Heptadecanoylglycerophosphocholine + linolenate | cytosol | - | PLA2G2D1 or PLA2G2D [PLA2G2D4] or PLA2G2A or PLAAT3 [PLA2G16] or PLA2G4A or PLA2G3 or PLA2G12A or PLA2G2F or PLA2G4B or PLA2G2E or PLA2G4F or PLA2G4D or PLA2G5 or LOC618367 | -
MAR13492 | PC-LD pool + H2O ⇌ 1-Heptadecanoylglycerophosphocholine + linoleate | cytosol | - | PLA2G2D1 or PLA2G2D [PLA2G2D4] or PLA2G2A or PLAAT3 [PLA2G16] or PLA2G4A or PLA2G3 or PLA2G12A or PLA2G2F or PLA2G4B or PLA2G2E or PLA2G4F or PLA2G4D or PLA2G5 or LOC618367 | -
MAR13500 | PC-LD pool + H2O ⇌ 1-Heptadecanoylglycerophosphocholine + arachidonate | cytosol | - | PLA2G2D1 or PLA2G2D [PLA2G2D4] or PLA2G2A or PLAAT3 [PLA2G16] or PLA2G4A or PLA2G3 or PLA2G12A or PLA2G2F or PLA2G4B or PLA2G2E or PLA2G4F or PLA2G4D or PLA2G5 or LOC618367 | -
MAR13487 | Peptide diphthine + H2O ⇌ Peptide diphthine | cytosol | - | CMBL | -
Transport Peptide diphthine from c to e | Peptide diphthine [cytosol] ⇌ Peptide diphthine [extracellular] | several | - | - | -
MAR13489 | Peptide diphthine + H2O ⇌ Peptide diphthine | cytosol | - | CMBL | -
Transport Peptide diphthine from c to e | Peptide diphthine [cytosol] ⇌ Peptide diphthine [extracellular] | several | - | - | -
MAR13494 | UDP-glucuronate + Peptide diphthine ⇌ UDP + Peptide diphthine | cytosol | - | UGT2B10 or MGC152010 or UGT2A1 or UGT1A1 or LOC781988 | -
Transport Peptide diphthine from c to e | Peptide diphthine [cytosol] ⇌ Peptide diphthine [extracellular] | several | - | - | -
MAR13495 | Peptide diphthine + NADP+ ⇌ prostaglandin D2 + H+ + NADPH | cytosol | - | AKR1C3 or AKR1C4 or LOC527068 | -
MAR13496 | Peptide diphthine + UDP-glucuronate ⇌ Morphine-3-glucuronide + UDP | cytosol | - | UGT2B10 or MGC152010 or UGT2A1 or UGT1A1 or LOC781988 | -
Transport Morphine-3-glucuronide from c to e | Morphine-3-glucuronide [cytosol] ⇌ Morphine-3-glucuronide [extracellular] | several | - | - | -
MAR13497 | retinoate + NADPH + H+ + O2 ⇌ Peptide diphthine + NADP+ + H2O | cytosol | - | CYP2B6 or CYP3A76 or CYP3A4 [CYP3A74] or CYP2S1 | -
Transport Peptide diphthine from c to e | Peptide diphthine [cytosol] ⇌ Peptide diphthine [extracellular] | several | - | - | -
MAR13499 | Peptide diphthine + H2O ⇌ Peptide diphthine + Peptide diphthine | cytosol | - | SPAM1 or HYAL1 | -
Transport Peptide diphthine from c to e | Peptide diphthine [cytosol] ⇌ Peptide diphthine [extracellular] | several | - | - | -
Transport Peptide diphthine from c to e | Peptide diphthine [cytosol] ⇌ Peptide diphthine [extracellular] | several | - | - | -
MAR13504 | Peptide diphthine + H2O ⇌ Peptide diphthine + N-acetylgalactosamine | cytosol | - | SPAM1 or HYAL1 | -
MAR13501 | glycerol + NAD+ ⇌ Peptide diphthine + NADH + H+ | cytosol | - | AKR1B1 or AKR1B10 | -
Transport Peptide diphthine from c to e | Peptide diphthine [cytosol] ⇌ Peptide diphthine [extracellular] | several | - | - | -
MAR13505 | D-glucitol + NADP+ ⇌ Peptide diphthine + NADPH + H+ | cytosol | - | AKR1B1 or AKR1B10 | -
Transport Peptide diphthine from c to e | Peptide diphthine [cytosol] ⇌ Peptide diphthine [extracellular] | several | - | - | -
MAR13493 | ATP + Peptide diphthine ⇌ ADP + Peptide diphthine | cytosol | - | HK1 or GCK or HKDC1 | -
Transport Peptide diphthine from c to e | Peptide diphthine [cytosol] ⇌ Peptide diphthine [extracellular] | several | - | - | -
MAR13506 | 2 ATP ⇌ Peptide diphthine + PPi | cytosol | - | OAS2 or OAS1Z or OAS1Y | -
Transport Peptide diphthine from c to e | Peptide diphthine [cytosol] ⇌ Peptide diphthine [extracellular] | several | - | - | -
MAR13507 | m7G(5')pppR-RNA + H2O ⇌ N7-Methylguanosine 5'-diphosphate + 5'-Phospho-[mRNA] | cytosol | - | NUDT16 or DCP2 | -
Transport N7-Methylguanosine 5'-diphosphate from c to e | N7-Methylguanosine 5'-diphosphate [cytosol] ⇌ N7-Methylguanosine 5'-diphosphate [extracellular] | several | - | - | -
Transport 5'-Phospho-[mRNA] from c to e | 5'-Phospho-[mRNA] [cytosol] ⇌ 5'-Phospho-[mRNA] [extracellular] | several | - | - | -
MAR13508 | ATP + beta-D-glucose ⇌ ADP + Peptide diphthine | cytosol | - | HK1 or GCK or HKDC1 | -
Transport Peptide diphthine from c to e | Peptide diphthine [cytosol] ⇌ Peptide diphthine [extracellular] | several | - | - | -
MAR13510 | Peptide diphthine + UDP-glucuronate ⇌ Peptide diphthine + UDP | cytosol | - | UGT2B10 or MGC152010 or UGT2A1 or UGT1A1 or LOC781988 | -
Transport Peptide diphthine from c to e | Peptide diphthine [cytosol] ⇌ Peptide diphthine [extracellular] | several | - | - | -
MAR13513 | Peptide diphthine + H2O ⇌ Peptide diphthine | cytosol | - | CMBL | -
Transport Peptide diphthine from c to e | Peptide diphthine [cytosol] ⇌ Peptide diphthine [extracellular] | several | - | - | -
MAR13517 | NAD+ + histone-N6-acetyl-L-lysine + H2O ⇌ nicotinamide + histone-L-lysine + Peptide diphthine + H+ | cytosol | - | SIRT5 or SIRT7 or SIRT4 or SIRT6 or SIRT2 or SIRT1 | -
MAR13523 | NAD+ + Peptide diphthine + H2O ⇌ nicotinamide + [protein]-L-lysine + Peptide diphthine + H+ | cytosol | - | SIRT5 or SIRT7 or SIRT4 or SIRT6 or SIRT2 or SIRT1 | -
Transport Peptide diphthine from c to e | Peptide diphthine [cytosol] ⇌ Peptide diphthine [extracellular] | several | - | - | -
MAR13520 | Peptide diphthine + H2O ⇌ Peptide diphthine + CoA | cytosol | - | ACOT7 or THEM4 or ACOT4 or ACOT2 or THEM5 | -
Transport Peptide diphthine from c to e | Peptide diphthine [cytosol] ⇌ Peptide diphthine [extracellular] | several | - | - | -
MAR13521 | UDP-N-acetylglucosamine + Peptide diphthine ⇌ UDP + Peptide diphthine | cytosol | - | POMGNT2 | -
Transport Peptide diphthine from c to e | Peptide diphthine [cytosol] ⇌ Peptide diphthine [extracellular] | several | - | - | -
MAR13524 | 2-(alpha-hydroxyethyl)thiamine-diphosphate + Peptide diphthine ⇌ Peptide diphthine + thiamin-PP | cytosol | - | PDHB or PDHA2 or PDHA1 | -
Transport Peptide diphthine from c to e | Peptide diphthine [cytosol] ⇌ Peptide diphthine [extracellular] | several | - | - | -
MAR13525 | pseudouridine-5-phosphate + H2O ⇌ Peptide diphthine + Pi | cytosol | - | PUDP | -
Transport Peptide diphthine from c to e | Peptide diphthine [cytosol] ⇌ Peptide diphthine [extracellular] | several | - | - | -
MAR13526 | 6-[(1S,2R)-1,2-dihydroxy-3-triphosphooxypropyl]-7,8-dihydropterin + H2O ⇌ Peptide diphthine + acetaldehyde + triphosphate | cytosol | - | PTS | -
Transport Peptide diphthine from c to e | Peptide diphthine [cytosol] ⇌ Peptide diphthine [extracellular] | several | - | - | -
MAR13532 | 2 SAM + Peptide diphthine ⇌ 2 SAH + Peptide diphthine | cytosol | - | DIMT1 | -
Transport Peptide diphthine from c to e | Peptide diphthine [cytosol] ⇌ Peptide diphthine [extracellular] | several | - | - | -
MAR13533 | Palmitoleoyl-CoA + Peptide diphthine ⇌ CoA + Peptide diphthine | cytosol | - | PORCN | -
Transport Peptide diphthine from c to e | Peptide diphthine [cytosol] ⇌ Peptide diphthine [extracellular] | several | - | - | -
MAR13535 | 2-methoxyestrone + UDP-glucuronate ⇌ Peptide diphthine + UDP | cytosol | - | UGT2B10 or MGC152010 or UGT2A1 or UGT1A1 or LOC781988 | -
Transport Peptide diphthine from c to e | Peptide diphthine [cytosol] ⇌ Peptide diphthine [extracellular] | several | - | - | -
MAR13536 | thioredoxin + prostaglandin H2 ⇌ oxidized thioredoxin + prostaglandin F2alpha | cytosol | - | PRXL2B | -
MAR13539 | SAM + tRNA-guanine ⇌ SAH + Peptide diphthine | cytosol | - | TRMT5 | -
Transport Peptide diphthine from c to e | Peptide diphthine [cytosol] ⇌ Peptide diphthine [extracellular] | several | - | - | -
MAR13540 | UDP-N-acetylglucosamine + [protein]-L-serine ⇌ UDP + Peptide diphthine | cytosol | - | EOGT | -
Transport Peptide diphthine from c to e | Peptide diphthine [cytosol] ⇌ Peptide diphthine [extracellular] | several | - | - | -
MAR13545 | dIDP + H2O ⇌ dIMP + Pi | cytosol | - | NUDT16 | -
MAR13498 | dIMP + H2O ⇌ deoxyinosine + Pi | cytosol | - | NT5C1B or HDDC2 | -
MAR13546 | Peptide diphthine + ATP ⇌ Peptide diphthine + PPi | cytosol | - | MOCS3 | -
Transport Peptide diphthine from c to e | Peptide diphthine [cytosol] ⇌ Peptide diphthine [extracellular] | several | - | - | -
MAR13515 | Peptide diphthine + Peptide diphthine + Peptide diphthine ⇌ AMP + Peptide diphthine + [Enzyme]-cysteine + Peptide diphthine | cytosol | - | MOCS3 | -
Transport [Enzyme]-cysteine from c to e | [Enzyme]-cysteine [cytosol] ⇌ [Enzyme]-cysteine [extracellular] | several | - | - | -
MAR13490 | [Enzyme]-cysteine + cysteine ⇌ Peptide diphthine + alanine | cytosol | - | NFS1 | -
MAR13570 | cysteine + [protein]-L-cysteine ⇌ alanine + [Protein]-S-sulfanyl-L-cysteine | cytosol | - | NFS1 | -
Transport [Protein]-S-sulfanyl-L-cysteine from c to e | [Protein]-S-sulfanyl-L-cysteine [cytosol] ⇌ [Protein]-S-sulfanyl-L-cysteine [extracellular] | several | - | - | -
MAR13561 | Peptide diphthine + [protein]-L-cysteine ⇌ [Enzyme]-cysteine + [Protein]-S-sulfanyl-L-cysteine | cytosol | - | NFS1 | -
Transport Peptide diphthine from c to e | Peptide diphthine [cytosol] ⇌ Peptide diphthine [extracellular] | several | - | - | -
Transport Peptide diphthine from c to e | Peptide diphthine [cytosol] ⇌ Peptide diphthine [extracellular] | several | - | - | -
Transport Peptide diphthine from c to e | Peptide diphthine [cytosol] ⇌ Peptide diphthine [extracellular] | several | - | - | -
MAR13488 | Peptide diphthine + glycine + 5-formyl-THF + Peptide diphthine ⇌ Peptide diphthine + THF + Peptide diphthine + H2O | cytosol | - | MTO1 | -
MAR13556 | Peptide diphthine + H2O + 2 Peptide diphthine ⇌ Peptide diphthine + 2 Peptide diphthine | cytosol | - | COX15 | -
Transport Peptide diphthine from c to e | Peptide diphthine [cytosol] ⇌ Peptide diphthine [extracellular] | several | - | - | -
MAR13576 | Peptide diphthine + Peptide diphthine ⇌ retinol + Peptide diphthine | cytosol | - | RETSAT | -
Transport Peptide diphthine from c to e | Peptide diphthine [cytosol] ⇌ Peptide diphthine [extracellular] | several | - | - | -
Transport Peptide diphthine from c to e | Peptide diphthine [cytosol] ⇌ Peptide diphthine [extracellular] | several | - | - | -
MAR13547 | UDP-N-acetylglucosamine + Peptide diphthine ⇌ UDP + 3-O-[N-Acetyl-beta-D-glucosaminyl-(1->4)-alpha-D-mannosyl]-L-threonyl-[protein] | cytosol | - | POMGNT2 | -
Transport 3-O-[N-Acetyl-beta-D-glucosaminyl-(1->4)-alpha-D-mannosyl]-L-threonyl-[protein] from c to e | 3-O-[N-Acetyl-beta-D-glucosaminyl-(1->4)-alpha-D-mannosyl]-L-threonyl-[protein] [cytosol] ⇌ 3-O-[N-Acetyl-beta-D-glucosaminyl-(1->4)-alpha-D-mannosyl]-L-threonyl-[protein] [extracellular] | several | - | - | -
MAR13548 | CTP + H2O ⇌ CMP + PPi | cytosol | - | ASMTL or ENPP3 | -
MAR13550 | Peptide diphthine (MAM10128c) ⇌ Peptide diphthine (MAM10171c) | cytosol | - | FUOM | -
Transport Peptide diphthine from c to e | Peptide diphthine [cytosol] ⇌ Peptide diphthine [extracellular] | several | - | - | -
MAR13551 | xylitol + NADP+ ⇌ D-xylose + NADPH + H+ | cytosol | - | AKR1B1 or AKR1B10 | -
MAR13552 | Peptide diphthine + NADP+ ⇌ (13E)-11alpha-hydroxy-9,15-dioxoprost-13-enoate + NADPH + H+ | cytosol | - | PTGR1 or PTGR2 or PTGR3 | -
MAR13595 | Peptide diphthine + NAD+ ⇌ (13E)-11alpha-hydroxy-9,15-dioxoprost-13-enoate + NADH + H+ | cytosol | - | PTGR1 or PTGR2 or PTGR3 | -
MAR13555 | Peptide diphthine + Peptide diphthine ⇌ Peptide diphthine + CMP | cytosol | - | FKRP | -
Transport Peptide diphthine from c to e | Peptide diphthine [cytosol] ⇌ Peptide diphthine [extracellular] | several | - | - | -
MAR13585 | UDP-xylose + Peptide diphthine ⇌ UDP + Peptide diphthine | cytosol | - | RXYLT1 | -
Transport Peptide diphthine from c to e | Peptide diphthine [cytosol] ⇌ Peptide diphthine [extracellular] | several | - | - | -
MAR13558 | Peptide diphthine + glycine ⇌ CoA + hippurate | cytosol | - | LOC518623 | -
MAR13562 | UDP-xylose + Peptide diphthine ⇌ UDP + Peptide diphthine | cytosol | - | XXYLT1 | -
Transport Peptide diphthine from c to e | Peptide diphthine [cytosol] ⇌ Peptide diphthine [extracellular] | several | - | - | -
MAR13563 | Peptide diphthine ⇌ dextrin + maltose | cytosol | - | AMY2B | -
MAR13564 | Peptide diphthine + H2O ⇌ maltose | cytosol | - | AMY2B | -
MAR13568 | threonine + ATP + HCO3- + H+ ⇌ Peptide diphthine + PPi + H2O | cytosol | - | YRDC | -
Transport Peptide diphthine from c to e | Peptide diphthine [cytosol] ⇌ Peptide diphthine [extracellular] | several | - | - | -
MAR13503 | Peptide diphthine + Peptide diphthine ⇌ AMP + Peptide diphthine | cytosol | - | OSGEP | -
Transport Peptide diphthine from c to e | Peptide diphthine [cytosol] ⇌ Peptide diphthine [extracellular] | several | - | - | -
MAR13569 | Peptide diphthine ⇌ 1-pyrroline-2-carboxylate + H2O | cytosol | - | L3HYPDH | -
MAR13571 | androstenediol + NADP+ ⇌ dehydroepiandrosterone + NADPH + H+ | cytosol | - | AKR1C3 or AKR1C4 or LOC527068 | -
MAR13541 | dehydroepiandrosterone + H+ + O2 + NADPH ⇌ 16alpha-hydroxydehydroepiandrosterone + NADP+ + H2O | cytosol | - | CYP2B6 or CYP2C23 or CYP3A76 or CYP2C18 [CYP2C90] or CYP2C87 or CYP2D43 or CYP3A4 [CYP3A74] or CYP2C89 | -
MAR13592 | androstenediol + NAD+ ⇌ dehydroepiandrosterone + NADH + H+ | cytosol | - | AKR1C3 or AKR1C4 or LOC527068 | -
MAR13572 | L-arabitol + NAD+ ⇌ L-arabinose + NADH + H+ | cytosol | - | AKR1B1 or AKR1B10 | -
MAR13574 | quinonoid dihydrobiopterin + NADP+ ⇌ Peptide diphthine + NADPH + H+ | cytosol | - | CBR1 or MGC127133 or SPR | -
Transport Peptide diphthine from c to e | Peptide diphthine [cytosol] ⇌ Peptide diphthine [extracellular] | several | - | - | -
MAR13577 | Peptide diphthine + H2O ⇌ Peptide diphthine | cytosol | - | CMBL | -
Transport Peptide diphthine from c to e | Peptide diphthine [cytosol] ⇌ Peptide diphthine [extracellular] | several | - | - | -
MAR13578 | Peptide diphthine + H2O ⇌ Peptide diphthine + NH4+ | cytosol | - | ADAT1 | -
Transport Peptide diphthine from c to e | Peptide diphthine [cytosol] ⇌ Peptide diphthine [extracellular] | several | - | - | -
MAR13580 | NAD+ + H2O ⇌ AMP + nicotinamide D-ribonucleotide | cytosol | - | NUDT13 or NUDT12 or ENPP3 | -
MAR13457 | ATP + nicotinamide D-ribonucleotide ⇌ PPi + NAD+ | cytosol | - | NMNAT2 or NMNAT1 | -
MAR13582 | 5-FU + ribose-1-phosphate ⇌ 5-Fluorouridine + Pi | cytosol | - | UPP2 or UPP1 | -
Transport 5-Fluorouridine from c to e | 5-Fluorouridine [cytosol] ⇌ 5-Fluorouridine [extracellular] | several | - | - | -
MAR13583 | NADH + H2O ⇌ AMP + Peptide diphthine | cytosol | - | NUDT13 or NUDT12 | -
Transport Peptide diphthine from c to e | Peptide diphthine [cytosol] ⇌ Peptide diphthine [extracellular] | several | - | - | -
MAR13584 | 2-methoxyestradiol-17beta + UDP-glucuronate ⇌ Peptide diphthine + UDP | cytosol | - | UGT2B10 or MGC152010 or UGT2A1 or UGT1A1 or LOC781988 | -
Transport Peptide diphthine from c to e | Peptide diphthine [cytosol] ⇌ Peptide diphthine [extracellular] | several | - | - | -
MAR13587 | SAM + Peptide diphthine ⇌ 5-methylthioadenosine + peptide-2-(3-carboxy-3-aminopropyl)-L-histidine | cytosol | - | DPH1 | -
MAR13588 | UDP-glucuronate + Peptide diphthine ⇌ UDP + Peptide diphthine | cytosol | - | UGT2B10 or MGC152010 or UGT2A1 or UGT1A1 or LOC781988 | -
Transport Peptide diphthine from c to e | Peptide diphthine [cytosol] ⇌ Peptide diphthine [extracellular] | several | - | - | -
MAR13594 | Peptide diphthine + H2O + O2 ⇌ 5-Aminopentanal + NH4+ + H2O2 | cytosol | - | SAO | -
Transport 5-Aminopentanal from c to e | 5-Aminopentanal [cytosol] ⇌ 5-Aminopentanal [extracellular] | several | - | - | -
MAR13596 | phosphatidylinositol-3,5-bisphosphate + H2O ⇌ 1-phosphatidyl-1D-myo-inositol-5-phosphate + Pi | cytosol | - | MTMR7 or MTMR3 or MTMR14 or MTMR2 or MTMR4 or MTMR6 | -
MAR13597 | Peptide diphthine ⇌ Peptide diphthine + H2O | cytosol | - | ENOSF1 | -
Transport Peptide diphthine from c to e | Peptide diphthine [cytosol] ⇌ Peptide diphthine [extracellular] | several | - | - | -
Transport Peptide diphthine from c to e | Peptide diphthine [cytosol] ⇌ Peptide diphthine [extracellular] | several | - | - | -
Transport Peptide diphthine from c to e | Peptide diphthine [cytosol] ⇌ Peptide diphthine [extracellular] | several | - | - | -
Transport Peptide diphthine from c to e | Peptide diphthine [cytosol] ⇌ Peptide diphthine [extracellular] | several | - | - | -
MAR13502 | Peptide diphthine + dithiothreitol ⇌ Peptide diphthine + oxidized dithiothreitol + H2O | cytosol | - | VKORC1 | -
MAR13529 | phylloquinone + oxidized dithiothreitol + H2O ⇌ Peptide diphthine + dithiothreitol | cytosol | - | VKORC1 | -
MAR13566 | androsterone + NADPH + H+ ⇌ Peptide diphthine + NADP+ | cytosol | - | AKR1C3 or HSD17B3 or AKR1C4 or LOC527068 | -
MAR13586 | Peptide diphthine + NAD+ ⇌ androsterone + NADH + H+ | cytosol | - | AKR1C3 or HSD17B11 or AKR1C4 or LOC527068 | -